Biosynthesis of amino acids - Collinsella sp. zg1085
KEGG pathway coll01230
Organism: Collinsella sp. zg1085 (Prokaryotes > Bacteria > Actinomycetota > Collinsella)
Projected from a reference pathway through KEGG orthologs, so not all of it need apply to this organism.
Class: Pathway map

Glycolysis, core module involving three-carbon compounds (module M00002, complete in this genome)
(1) Glycerone phosphate <=> D-Glyceraldehyde 3-phosphate. D-Glyceraldehyde 3-phosphate <=> Glycerone phosphate (R01015, EC 5.3.1.1). Catalysed by triosephosphate isomerase (TIM): KPC83_00235, tpiA (KPC83_04980).
(2) D-Glyceraldehyde 3-phosphate <=> 3-Phospho-D-glyceroyl phosphate. D-Glyceraldehyde 3-phosphate + Orthophosphate + NAD+ <=> 3-Phospho-D-glyceroyl phosphate + NADH + H+ (R01061, EC 1.2.1.12). Catalysed by glyceraldehyde 3-phosphate dehydrogenase (phosphorylating): gap (KPC83_04990).
(3) 3-Phospho-D-glyceroyl phosphate <=> 3-Phospho-D-glycerate. ATP + 3-Phospho-D-glycerate <=> ADP + 3-Phospho-D-glyceroyl phosphate (R01512, EC 2.7.2.3). Catalysed by phosphoglycerate kinase: KPC83_04985.
(4) 3-Phospho-D-glycerate <=> 2-Phospho-D-glycerate. 2-Phospho-D-glycerate <=> 3-Phospho-D-glycerate (R01518, EC 5.4.2.11). Catalysed by 2,3-bisphosphoglycerate-dependent phosphoglycerate mutase: gpmA (KPC83_02665).
(5) 2-Phospho-D-glycerate <=> Phosphoenolpyruvate. 2-Phospho-D-glycerate <=> Phosphoenolpyruvate + H2O (R00658, EC 4.2.1.11). Catalysed by enolase 1/2/3: eno (KPC83_00950).
(6) Phosphoenolpyruvate => Pyruvate. ATP + Pyruvate <=> ADP + Phosphoenolpyruvate (R00200, EC 2.7.1.40). Catalysed by pyruvate kinase: pyk (KPC83_06535).

Threonine biosynthesis, aspartate => homoserine => threonine (module M00018, complete in this genome)
(1) L-Aspartate => 4-Phospho-L-aspartate. ATP + L-Aspartate <=> ADP + 4-Phospho-L-aspartate (R00480, EC 2.7.2.4). Catalysed by aspartate kinase: KPC83_01350.
(2) 4-Phospho-L-aspartate => L-Aspartate 4-semialdehyde. L-Aspartate 4-semialdehyde + Orthophosphate + NADP+ <=> 4-Phospho-L-aspartate + NADPH + H+ (R02291, EC 1.2.1.11). Catalysed by aspartate-semialdehyde dehydrogenase: KPC83_01355.
(3) L-Aspartate 4-semialdehyde => L-Homoserine. L-Homoserine + NAD+ <=> L-Aspartate 4-semialdehyde + NADH + H+ (R01773, EC 1.1.1.3). Catalysed by homoserine dehydrogenase: KPC83_02775. Alternatively: L-Homoserine + NADP+ <=> L-Aspartate 4-semialdehyde + NADPH + H+ (R01775, EC 1.1.1.3). Catalysed by homoserine dehydrogenase: KPC83_02775.
(4) L-Homoserine => O-Phospho-L-homoserine. ATP + L-Homoserine <=> ADP + O-Phospho-L-homoserine (R01771, EC 2.7.1.39). Catalysed by homoserine kinase: thrB (KPC83_01340).
(5) O-Phospho-L-homoserine => L-Threonine. O-Phospho-L-homoserine + H2O <=> L-Threonine + Orthophosphate (R01466, EC 4.2.3.1). Catalysed by threonine synthase: KPC83_01345.

Pentose phosphate pathway, non-oxidative phase, fructose-6P => ribose-5P (module M00007, complete in this genome)
(1) D-Fructose 6-phosphate + D-Glyceraldehyde 3-phosphate <=> D-Erythrose 4-phosphate + D-Xylulose 5-phosphate (R01067, EC 2.2.1.1). Catalysed by transketolase: KPC83_05065, KPC83_05070, KPC83_05575, KPC83_05580.
(2) D-Erythrose 4-phosphate + D-Fructose 6-phosphate <=> Sedoheptulose 7-phosphate + D-Glyceraldehyde 3-phosphate. Sedoheptulose 7-phosphate + D-Glyceraldehyde 3-phosphate <=> D-Erythrose 4-phosphate + D-Fructose 6-phosphate (R08575, EC 2.2.1.2). Catalysed by transaldolase: KPC83_02300.
(3) Sedoheptulose 7-phosphate + D-Glyceraldehyde 3-phosphate <=> D-Ribose 5-phosphate + D-Xylulose 5-phosphate (R01641, EC 2.2.1.1). Catalysed by transketolase: KPC83_05065, KPC83_05070, KPC83_05575, KPC83_05580.
(4) D-Xylulose 5-phosphate <=> D-Ribulose 5-phosphate. D-Ribulose 5-phosphate <=> D-Xylulose 5-phosphate (R01529, EC 5.1.3.1). Catalysed by ribulose-phosphate 3-epimerase: rpe (KPC83_03955).
(5) D-Ribulose 5-phosphate <=> D-Ribose 5-phosphate. D-Ribose 5-phosphate <=> D-Ribulose 5-phosphate (R01056, EC 5.3.1.6). Catalysed by ribose 5-phosphate isomerase B: rpiB (KPC83_00700).

Serine biosynthesis, glycerate-3P => serine (module M00020, complete in this genome)
(1) 3-Phospho-D-glycerate <=> 3-Phosphonooxypyruvate. 3-Phospho-D-glycerate + NAD+ <=> 3-Phosphonooxypyruvate + NADH + H+ (R01513, EC 1.1.1.95). Catalysed by D-3-phosphoglycerate dehydrogenase / 2-oxoglutarate reductase: KPC83_04860.
(2) 3-Phosphonooxypyruvate <=> O-Phospho-L-serine. O-Phospho-L-serine + 2-Oxoglutarate <=> 3-Phosphonooxypyruvate + L-Glutamate (R04173, EC 2.6.1.52). Catalysed by phosphoserine aminotransferase: serC (KPC83_04865).
(3) O-Phospho-L-serine => L-Serine. O-Phospho-L-serine + H2O <=> L-Serine + Orthophosphate (R00582, EC 3.1.3.3). Catalysed by phosphoserine phosphatase: serB (KPC83_02385).

Citrate cycle, first carbon oxidation, oxaloacetate => 2-oxoglutarate (module M00010, complete in this genome)
(1) Oxaloacetate + Acetyl-CoA => Citrate. Citrate + CoA <=> Acetyl-CoA + H2O + Oxaloacetate (R00351, EC 2.3.3.1). Catalysed by citrate synthase: KPC83_02095.
(2) Citrate => Isocitrate. Citrate <=> cis-Aconitate + H2O (R01325, EC 4.2.1.3). Catalysed by aconitate hydratase: acnA (KPC83_04255). Then: Isocitrate <=> cis-Aconitate + H2O (R01900, EC 4.2.1.3). Catalysed by aconitate hydratase: acnA. Alternatively: Citrate <=> Isocitrate (R01324, EC 4.2.1.3). Catalysed by aconitate hydratase: acnA.
(3) Isocitrate => 2-Oxoglutarate. Isocitrate + NAD+ <=> 2-Oxoglutarate + CO2 + NADH + H+ (R00709, EC 1.1.1.41). Catalysed by isocitrate dehydrogenase (NAD+): KPC83_05865.

Proline biosynthesis, glutamate => proline (module M00015, complete in this genome)
(1) L-Glutamate => L-Glutamyl 5-phosphate. ATP + L-Glutamate <=> ADP + L-Glutamyl 5-phosphate (R00239, EC 2.7.2.11). Catalysed by glutamate 5-kinase: proB (KPC83_02680).
(2) L-Glutamyl 5-phosphate => L-Glutamate 5-semialdehyde. L-Glutamate 5-semialdehyde + Orthophosphate + NADP+ <=> L-Glutamyl 5-phosphate + NADPH + H+ (R03313, EC 1.2.1.41). Catalysed by glutamate-5-semialdehyde dehydrogenase: KPC83_03155.
(3) L-Glutamate 5-semialdehyde => (S)-1-Pyrroline-5-carboxylate. L-Glutamate 5-semialdehyde <=> (S)-1-Pyrroline-5-carboxylate + H2O (R03314). Non-enzymatic.
(4) (S)-1-Pyrroline-5-carboxylate => L-Proline. L-Proline + NADP+ <=> (S)-1-Pyrroline-5-carboxylate + NADPH + H+ (R01251, EC 1.5.1.2). Catalysed by pyrroline-5-carboxylate reductase: proC (KPC83_03165).

Arginine biosynthesis, ornithine => arginine (module M00844, complete in this genome)
(1) Carbamoyl phosphate + L-Ornithine => L-Citrulline. Carbamoyl phosphate + L-Ornithine <=> Orthophosphate + L-Citrulline (R01398, EC 2.1.3.3). Catalysed by ornithine carbamoyltransferase: argF (KPC83_02535).
(2) L-Citrulline + L-Aspartate => N-(L-Arginino)succinate. ATP + L-Citrulline + L-Aspartate <=> AMP + Diphosphate + N-(L-Arginino)succinate (R01954, EC 6.3.4.5). Catalysed by argininosuccinate synthase: KPC83_05090.
(3) N-(L-Arginino)succinate => L-Arginine + Fumarate. N-(L-Arginino)succinate <=> Fumarate + L-Arginine (R01086, EC 4.3.2.1). Catalysed by argininosuccinate lyase: argH (KPC83_05085).

Cysteine biosynthesis, serine => cysteine (module M00021, complete in this genome)
(1) L-Serine => O-Acetyl-L-serine. L-Serine + Acetyl-CoA <=> O-Acetyl-L-serine + CoA (R00586, EC 2.3.1.30). Catalysed by serine O-acetyltransferase: cysE (KPC83_00375).
(2) O-Acetyl-L-serine + Hydrogen sulfide => L-Cysteine. O-Acetyl-L-serine + Hydrogen sulfide <=> L-Cysteine + Acetate (R00897, EC 2.5.1.47). Catalysed by cysteine synthase: cysK (KPC83_05245).

Methionine biosynthesis, aspartate => homoserine => methionine (module M00017, partly present)
(1) L-Aspartate => 4-Phospho-L-aspartate. Reaction R00480 (KPC83_01350), as in step 1 of module M00018.
(2) 4-Phospho-L-aspartate => L-Aspartate 4-semialdehyde. Reaction R02291 (KPC83_01355), as in step 2 of module M00018.
(3) L-Aspartate 4-semialdehyde => L-Homoserine. Reaction R01773 (KPC83_02775), as in step 3 of module M00018. Alternatively: Reaction R01775 (KPC83_02775), as in step 3 of module M00018.
(4) L-Homoserine => O-Succinyl-L-homoserine. Succinyl-CoA + L-Homoserine <=> CoA + O-Succinyl-L-homoserine (R01777, EC 2.3.1.46). Catalysed by homoserine O-succinyltransferase/O-acetyltransferase: metA (KPC83_00515).
(5) O-Succinyl-L-homoserine => L-Cystathionine. Reaction R03260. No gene is listed for this step.
(6) From the product of step 3: L-Homoserine => O-Phospho-L-homoserine. Reaction R01771 (thrB), as in step 4 of module M00018.
(7) O-Phospho-L-homoserine => L-Cystathionine. Reaction R13363. No gene is listed for this step.
(8) L-Cystathionine => L-Homocysteine. L-Cystathionine + H2O <=> L-Homocysteine + Ammonia + Pyruvate (R01286, EC 4.4.1.13). Catalysed by cysteine-S-conjugate beta-lyase: KPC83_02125.
(9) L-Homocysteine => L-Methionine. 5-Methyltetrahydrofolate + L-Homocysteine <=> Tetrahydrofolate + L-Methionine (R00946, EC 2.1.1.13). Catalysed by 5-methyltetrahydrofolate--homocysteine methyltransferase: KPC83_01440.

Shikimate pathway, phosphoenolpyruvate + erythrose-4P => chorismate (module M00022, partly present)
(1) Phosphoenolpyruvate + D-Erythrose 4-phosphate => 2-Dehydro-3-deoxy-D-arabino-heptonate 7-phosphate. Phosphoenolpyruvate + D-Erythrose 4-phosphate + H2O <=> 2-Dehydro-3-deoxy-D-arabino-heptonate 7-phosphate + Orthophosphate (R01826, EC 2.5.1.54). Catalysed by 3-deoxy-7-phosphoheptulonate synthase: KPC83_02055; 3-deoxy-7-phosphoheptulonate synthase: aroF (KPC83_04270).
(2) 2-Dehydro-3-deoxy-D-arabino-heptonate 7-phosphate => 3-Dehydroquinate. 2-Dehydro-3-deoxy-D-arabino-heptonate 7-phosphate <=> 3-Dehydroquinate + Orthophosphate (R03083, EC 4.2.3.4). Catalysed by 3-dehydroquinate synthase: aroB (KPC83_04280), KPC83_04350.
(3) 3-Dehydroquinate => 3-Dehydroshikimate. 3-Dehydroquinate <=> 3-Dehydroshikimate + H2O (R03084, EC 4.2.1.10). Catalysed by 3-dehydroquinate dehydratase II: aroQ (KPC83_04305).
(4) 3-Dehydroshikimate => Shikimate. Reaction R02413. No gene is listed for this step.
(5) Shikimate => Shikimate 3-phosphate. ATP + Shikimate <=> ADP + Shikimate 3-phosphate (R02412, EC 2.7.1.71). Catalysed by shikimate kinase: KPC83_04355.
(6) Shikimate 3-phosphate => 5-O-(1-Carboxyvinyl)-3-phosphoshikimate. Phosphoenolpyruvate + Shikimate 3-phosphate <=> Orthophosphate + 5-O-(1-Carboxyvinyl)-3-phosphoshikimate (R03460, EC 2.5.1.19). Catalysed by 3-phosphoshikimate 1-carboxyvinyltransferase: aroA (KPC83_04285).
(7) 5-O-(1-Carboxyvinyl)-3-phosphoshikimate => Chorismate. 5-O-(1-Carboxyvinyl)-3-phosphoshikimate <=> Chorismate + Orthophosphate (R01714, EC 4.2.3.5). Catalysed by chorismate synthase: aroC (KPC83_04290).

Tyrosine biosynthesis, chorismate => HPP => tyrosine (module M00025, partly present)
(1) Chorismate <=> Prephenate (R01715, EC 5.4.99.5). Catalysed by chorismate mutase / prephenate dehydratase: KPC83_04295.
(2) Prephenate => 3-(4-Hydroxyphenyl)pyruvate. Prephenate + NAD+ <=> 3-(4-Hydroxyphenyl)pyruvate + CO2 + NADH + H+ (R01728, EC 1.3.1.12). Catalysed by prephenate dehydrogenase: KPC83_04275.
(3) 3-(4-Hydroxyphenyl)pyruvate => L-Tyrosine. L-Tyrosine + 2-Oxoglutarate <=> 3-(4-Hydroxyphenyl)pyruvate + L-Glutamate (R00734, EC 2.6.1.1). Catalysed by aspartate aminotransferase: KPC83_00540.

Cysteine biosynthesis, methionine => cysteine (module M00609, partly present)
(1) L-Methionine => S-Adenosyl-L-methionine. Orthophosphate + Diphosphate + S-Adenosyl-L-methionine <=> ATP + L-Methionine + H2O (R00177, EC 2.5.1.6). Catalysed by S-adenosylmethionine synthetase: metK (KPC83_04690).
(2) S-Adenosyl-L-methionine => S-Adenosyl-L-homocysteine. Reaction R10404. No gene is listed for this step.
(3) S-Adenosyl-L-homocysteine => S-Ribosyl-L-homocysteine. S-Adenosyl-L-homocysteine + H2O <=> S-Ribosyl-L-homocysteine + Adenine (R00194, EC 3.2.2.9). Catalysed by adenosylhomocysteine nucleosidase: KPC83_01335.
(4) S-Ribosyl-L-homocysteine => L-Homocysteine. S-Ribosyl-L-homocysteine <=> (S)-4,5-Dihydroxypentane-2,3-dione + L-Homocysteine (R01291, EC 4.4.1.21). Catalysed by S-ribosylhomocysteine lyase: KPC83_05765.
(5) L-Homocysteine => L-Cystathionine. Reaction R10305. No gene is listed for this step.
(6) L-Cystathionine => L-Cysteine. Reaction R01001. No gene is listed for this step.

Further reactions
- 3-Methyl-2-oxobutanoic acid <=> L-Valine. L-Valine + 2-Oxoglutarate <=> 3-Methyl-2-oxobutanoic acid + L-Glutamate (R01214, EC 2.6.1.42). Catalysed by branched-chain amino acid aminotransferase: KPC83_00385.
- (S)-3-Methyl-2-oxopentanoic acid <=> L-Isoleucine. L-Isoleucine + 2-Oxoglutarate <=> (S)-3-Methyl-2-oxopentanoic acid + L-Glutamate (R02199, EC 2.6.1.42). Catalysed by branched-chain amino acid aminotransferase: KPC83_00385.
- L-Aspartate 4-semialdehyde => (2S,4S)-4-Hydroxy-2,3,4,5-tetrahydrodipicolinate. L-Aspartate 4-semialdehyde + Pyruvate <=> (2S,4S)-4-Hydroxy-2,3,4,5-tetrahydrodipicolinate + H2O (R10147, EC 4.3.3.7). Catalysed by 4-hydroxy-tetrahydrodipicolinate synthase: dapA (KPC83_06485).
- N-Succinyl-LL-2,6-diaminoheptanedioate => LL-2,6-Diaminoheptanedioate. N-Succinyl-LL-2,6-diaminoheptanedioate + H2O <=> Succinate + LL-2,6-Diaminoheptanedioate (R02734, EC 3.5.1.18). Catalysed by succinyl-diaminopimelate desuccinylase: KPC83_03905, KPC83_05025.
- L-Glutamate => N-Acetyl-L-glutamate. Acetyl-CoA + L-Glutamate <=> CoA + N-Acetyl-L-glutamate (R00259, EC 2.3.1.1). Catalysed by glutamate N-acetyltransferase / amino-acid N-acetyltransferase: KPC83_01470.
- Indoleglycerol phosphate => L-Tryptophan. L-Serine + Indoleglycerol phosphate <=> L-Tryptophan + D-Glyceraldehyde 3-phosphate + H2O (R02722, EC 4.2.1.20). Catalysed by tryptophan synthase alpha chain: KPC83_06815.
- N-Acetylornithine => L-Ornithine. N-Acetylornithine + L-Glutamate <=> L-Ornithine + N-Acetyl-L-glutamate (R02282, EC 2.3.1.35). Catalysed by glutamate N-acetyltransferase / amino-acid N-acetyltransferase: KPC83_01470.
- L-Arginine => L-Ornithine + Urea. L-Arginine + H2O <=> L-Ornithine + Urea (R00551, EC 3.5.3.1). Catalysed by arginase: KPC83_05725.
- D-Fructose 1,6-bisphosphate <=> D-Glyceraldehyde 3-phosphate. D-Fructose 1,6-bisphosphate <=> Glycerone phosphate + D-Glyceraldehyde 3-phosphate (R01068, EC 4.1.2.13). Catalysed by fructose-bisphosphate aldolase, class II: KPC83_00265, KPC83_00340, KPC83_02010, fba (KPC83_03125), KPC83_06150.
- Prephenate => Phenylpyruvate. Prephenate <=> Phenylpyruvate + H2O + CO2 (R01373, EC 4.2.1.51). Catalysed by chorismate mutase / prephenate dehydratase: KPC83_04295.
- Phenylpyruvate => L-Phenylalanine. L-Phenylalanine + 2-Oxoglutarate <=> Phenylpyruvate + L-Glutamate (R00694, EC 2.6.1.1). Catalysed by aspartate aminotransferase: KPC83_00540.
- L-Arogenate => L-Phenylalanine. L-Arogenate <=> L-Phenylalanine + H2O + CO2 (R00691, EC 4.2.1.51). Catalysed by chorismate mutase / prephenate dehydratase: KPC83_04295.
- D-Ribose 5-phosphate => 5-Phospho-alpha-D-ribose 1-diphosphate. ATP + D-Ribose 5-phosphate <=> AMP + 5-Phospho-alpha-D-ribose 1-diphosphate (R01049, EC 2.7.6.1). Catalysed by ribose-phosphate pyrophosphokinase: KPC83_06800.
- L-Aspartate <=> Oxaloacetate. L-Aspartate + 2-Oxoglutarate <=> Oxaloacetate + L-Glutamate (R00355, EC 2.6.1.1). Catalysed by aspartate aminotransferase: KPC83_00540.
- L-Glutamate => L-Glutamine. ATP + L-Glutamate + Ammonia <=> ADP + Orthophosphate + L-Glutamine (R00253, EC 6.3.1.2). Catalysed by glutamine synthetase: KPC83_01310, KPC83_01455.
- L-Glutamine => L-Glutamate. 2 L-Glutamate + NADP+ <=> L-Glutamine + 2-Oxoglutarate + NADPH + H+ (R00114, EC 1.4.1.13). Catalysed by glutamate synthase (NADPH) small chain: gltA (KPC83_00275).
- Glycine <=> L-Serine. 5,10-Methylenetetrahydrofolate + Glycine + H2O <=> Tetrahydrofolate + L-Serine (R00945, EC 2.1.2.1). Catalysed by glycine hydroxymethyltransferase: KPC83_00990.
- L-Serine => Pyruvate. L-Serine <=> Pyruvate + Ammonia (R00220, EC 4.3.1.17). Catalysed by L-serine dehydratase: sdaAA (KPC83_04710).
- 2-Oxoglutarate <=> L-Glutamate. L-Alanine + 2-Oxoglutarate <=> Pyruvate + L-Glutamate (R00258, EC 2.6.1.2). Catalysed by alanine-synthesizing transaminase: KPC83_05235.
- (S)-1-Pyrroline-5-carboxylate => L-Proline. L-Proline + NAD+ <=> (S)-1-Pyrroline-5-carboxylate + NADH + H+ (R01248, EC 1.5.1.2). Catalysed by pyrroline-5-carboxylate reductase: proC.
- O-Phospho-L-serine => L-Cysteine. O-Phospho-L-serine + Hydrogen sulfide <=> L-Cysteine + Orthophosphate (R07274, EC 2.5.1.47). Catalysed by cysteine synthase: cysK.
- L-Leucine <=> 4-Methyl-2-oxopentanoate. L-Leucine + 2-Oxoglutarate <=> 4-Methyl-2-oxopentanoate + L-Glutamate (R01090, EC 2.6.1.42). Catalysed by branched-chain amino acid aminotransferase: KPC83_00385.

Modules complete in this genome
- Serine biosynthesis, glycerate-3P => serine (M00020)
- Cysteine biosynthesis, serine => cysteine (M00021)
- Citrate cycle, first carbon oxidation, oxaloacetate => 2-oxoglutarate (M00010)
- Glycolysis, core module involving three-carbon compounds (M00002)
- PRPP biosynthesis, ribose-5P => PRPP (M00005)
- Pentose phosphate pathway, non-oxidative phase, fructose-6P => ribose-5P (M00007)
- Proline biosynthesis, glutamate => proline (M00015)
- Threonine biosynthesis, aspartate => homoserine => threonine (M00018)
- Arginine biosynthesis, ornithine => arginine (M00844)
